Cardiolipin Biosynthesis CL(10:0/a-15:0/i-18:0/i-18:0) (SMP0179847, PW181539)

Organism: Homo sapiens
Category: Metabolite Pathway / Metabolic

Description
Cardiolipin (CL) is an important component of the inner mitochondrial membrane where it constitutes about 20% of the total lipid composition. It is essential for the optimal function of numerous enzymes that are involved in mitochondrial energy metabolism (Wikipedia). Cardiolipin biosynthesis occurs mainly in the mitochondria, but there also exists an alternative synthesis route for CDP-diacylglycerol that takes place in the endoplasmic reticulum. This second route may supplement this pathway. All membrane-localized enzymes are coloured dark green in the image. First, dihydroxyacetone phosphate (or glycerone phosphate) from glycolysis is used by the cytosolic enzyme glycerol-3-phosphate dehydrogenase [NAD(+)] to synthesize sn-glycerol 3-phosphate. Second, the mitochondrial outer membrane enzyme glycerol-3-phosphate acyltransferase esterifies an acyl-group to the sn-1 position of sn-glycerol 3-phosphate to form 1-acyl-sn-glycerol 3-phosphate (lysophosphatidic acid or LPA). Third, the enzyme 1-acyl-sn-glycerol-3-phosphate acyltransferase converts LPA into phosphatidic acid (PA or 1,2-diacyl-sn-glycerol 3-phosphate) by esterifying an acyl-group to the sn-2 position of the glycerol backbone. PA is then transferred to the inner mitochondrial membrane to continue cardiolipin synthesis. Fourth, magnesium-dependent phosphatidate cytidylyltransferase catalyzes the conversion of PA into CDP-diacylglycerol. Fifth, CDP-diacylglycerol--glycerol-3-phosphate 3-phosphatidyltransferase synthesizes phosphatidylglycerophosphate (PGP). Sixth, phosphatidylglycerophosphatase and protein-tyrosine phosphatase dephosphorylates PGP to form phosphatidylglycerol (PG). Last, cardiolipin synthase catalyzes the synthesis of cardiolipin by transferring a phosphatidyl group from a second CDP-diacylglycerol to PG. It requires a divalent metal cation cofactor.

Reactions among these elements
1. Dihydroxyacetone phosphate + NADH => Glycerol 3-phosphate + NAD; catalyst: Glycerol-3-phosphate dehydrogenase [NAD(+)], cytoplasmic (GPD1)
2. Decanoyl-CoA + Glycerol 3-phosphate => Coenzyme A + LysoPA(10:0/0:0); catalyst: Glycerol-3-phosphate acyltransferase (GPAM), glycerol-3-phosphate acyltransferase
3. LysoPA(10:0/0:0) + Anteisopentadecanoyl-CoA => Coenzyme A + PA(10:0/a-15:0); catalyst: 1-Acyl-sn-glycerol-3-phosphate acyltransferase epsilon

Proteins
Glycerol-3-phosphate dehydrogenase [NAD(+)], cytoplasmic (GPD1, P21695); 1-Acyl-sn-glycerol-3-phosphate acyltransferase epsilon (AGPAT5, Q9NUQ2); Phosphatidate cytidylyltransferase 2 (CDS2, O95674); CDP-diacylglycerol--glycerol-3-phosphate 3-phosphatidyltransferase, mitochondrial (PGS1, Q32NB8); Phosphatidylglycerophosphatase and protein-tyrosine phosphatase 1 (PTPMT1, Q8WUK0); Cardiolipin synthase (CRLS1, Q9UJA2); Glycerol-3-phosphate acyltransferase

Genes in the diagram
GPAM

Metabolites
Anteisopentadecanoyl-CoA; CDP-DG(i-18:0/i-18:0); Coenzyme A; Cytidine monophosphate; Cytidine triphosphate; Decanoyl-CoA; Dihydroxyacetone phosphate; Glycerol 3-phosphate; Hydrogen Ion; LysoPA(10:0/0:0); NAD; NADH; PA(10:0/a-15:0); PG(16:0/16:0); Phosphate; Pyrophosphate; Water

References
PMID 16678169, PMID 21173190, PMID 22409430, PMID 16460752, PMID 24549054, PMID 7772607, PMID 14702039, PMID 17974005